Results_151012_ethanol_0.25_iMM904_NADcorrected_1127_FTHFLm (tlawrence3/Tasmanian-Devil): Pyruvate metabolism
Organism: Saccharomyces cerevisiae S288C
16 reactions and 23 genes.
The model file names no subsystems; reactions are grouped by the subsystem or pathway that their identifiers have in BiGG, VMH, KEGG or MetaCyc, so a group may be only a fragment of its pathway.

1. Acetyl-CoA synthetase (R_ACS), EC 6.2.1.1
   Acetate + ATP + Coenzyme_A -> Acetyl_CoA + AMP + Diphosphate  (cytosol)
   Genes: ACS2

2. L alanine transaminase  mitochondrial (R_ALATA_Lm), EC 2.6.1.2
   2_Oxoglutarate + L_Alanine <-> L_Glutamate + Pyruvate  (mitochondrion)
   Genes: ALT1

3. Alcohol dehydrogenase  reverse rxn  acetaldehyde   ethanol   mitochondrial (R_ALCD2irm), EC 1.1.1.1, 1.1.1.71
   Acetaldehyde + H + Nicotinamide adenine dinucleotide reduced -> Ethanol + NAD+  (mitochondrion)
   Genes: ADH3

4. Aldehyde dehydrogenase  acetylaldehyde  NADP   mitochondrial (R_ALDD2ym), EC 1.2.1.-, 1.2.1.4, 1.2.1.5
   Acetaldehyde + H2O + NADP+ -> Acetate + 2 H + Nicotinamide adenine dinucleotide phosphate reduced  (mitochondrion)
   Genes: ALD5 or ALD4

5. Acetyl CoA synthetase (R_ACSm), EC 6.2.1.1
   Acetate + ATP + Coenzyme_A -> Acetyl_CoA + AMP + Diphosphate  (mitochondrion)
   Genes: ACS1

6. Acetyl CoA hydrolase  mitochondrial  irreversible (R_ACOAHim), EC 3.1.2.1
   Acetyl_CoA + H2O -> Acetate + Coenzyme_A + H  (mitochondrion)
   Genes: ACH1

7. Homocitrate synthase (R_HCITSm)
   Acetyl_CoA + 2_Oxoglutarate + H2O -> Coenzyme_A + H + 2 Hydroxybutane 1 2 4 tricarboxylate  (mitochondrion)

8. D lactate dehydrogenase  mitochondrial (R_D_LACDm)
   2 Ferricytochrome_c + D_Lactate -> 2 Ferrocytochrome_c + Pyruvate  (mitochondrion)
   Genes: (CYC1 and DLD2) or (CYC7 and DLD2)

9. Glycine cleavage complex  lipoamide   mitochondrial (R_GCC2cm), EC 1.8.1, 1.8.1.4
   Dihydrolipoamide + NAD+ <-> H + Lipoamide + Nicotinamide adenine dinucleotide reduced  (mitochondrion)
   Genes: GCV1 and GCV2 and GCV3 and LPD1

10. L Lactate dehydrogenase  cytosolicmitochondrial (R_L_LACD2cm)
   2 Ferricytochrome_c [mitochondrion] + L_Lactate [cytosol] -> 2 Ferrocytochrome_c [mitochondrion] + Pyruvate [cytosol]
   Genes: (CYB2 and CYC7) or (CYB2 and CYC1)

11. Pyruvate decarboxylase (R_PYRDC), EC 4.1.1.1
   H + Pyruvate -> Acetaldehyde + CO2  (cytosol)
   Genes: PDC6 or PDC5 or PDC1

12. Alcohol dehydrogenase  reverse rxn  acetaldehyde   ethanol (R_ALCD2ir), EC 1.1.1.1, 1.1.1.71
   Acetaldehyde + H + Nicotinamide adenine dinucleotide reduced -> Ethanol + NAD+  (cytosol)
   Genes: ADH1 or ADH4 or ADH5

13. Alcohol dehydrogenase (ethanol) (R_ALCD2x), EC 1.1.1.1, 1.1.1.71
   Ethanol + NAD+ <-> Acetaldehyde + H + Nicotinamide adenine dinucleotide reduced  (cytosol)
   Genes: SFA1

14. Pyruvate decarboxylase  acetoin forming (R_PYRDC2)
   Acetaldehyde + H + Pyruvate -> R Acetoin + CO2  (cytosol)
   Genes: PDC1 or PDC6 or PDC5

15. Malic enzyme  NAD   mitochondrial (R_ME1m), EC 1.1.1.38, 1.1.1.39
   L_Malate + NAD+ -> CO2 + Nicotinamide adenine dinucleotide reduced + Pyruvate  (mitochondrion)
   Genes: MAE1

16. Malic enzyme  NADP   mitochondrial (R_ME2m), EC 1.1.1.40
   L_Malate + NADP+ -> CO2 + Nicotinamide adenine dinucleotide phosphate reduced + Pyruvate  (mitochondrion)
   Genes: MAE1

Genes: ACH1, ACS2, ACS1, ALT1, ADH1, ADH4, ADH5, ADH3, SFA1, ALD5, ALD4, CYC1, DLD2, CYC7, GCV1, GCV2, GCV3, LPD1, CYB2, MAE1, PDC6, PDC5, PDC1